Selenocompound metabolism in Burkholderia cenocepacia (strain MC0-3)
Subsystem of Path2Models BMID000000141051, a genome-scale metabolic model of Burkholderia cenocepacia (strain MC0-3). It holds 11 reactions and 21 genes.
The model assigns no subsystems; reactions are grouped by the KEGG pathway of their KEGG reaction, so a group may be only a fragment of its pathway. Arrows are two-way because the pipeline did not curate directions.

1. Hydrogen selenide:NADP+ oxidoreductase (MNXR15372_i), EC 1.8.1.2, 1.8.1.9
   2 H(+) + 3 H2O + 3 NADP(+) + hydrogen selenide <=> 5 H(+) + selenous acid + 3 NADPH  (intracellular)
   Genes: Bcenmc03_0935 or Bcenmc03_5081 or Bcenmc03_7026

2. R09367 (MNXR61124_i)
   H(+) + selenous acid + 4 glutathione <=> glutathione disulfide(2-) + 3 H2O + selenodiglutathione(2-)  (intracellular)

3. ATP:selenide, water phosphotransferase (MNXR4805_i), EC 2.7.9.3
   H2O + ATP + hydrogen selenide <=> H(+) + selenophosphate + AMP + phosphate  (intracellular)
   Genes: Bcenmc03_4912 or MetaCyc_GHD9_4990_MONOMER

4. selenophosphate:L-seryl-tRNASec selenium transferase (MNXR55909_i), EC 2.9.1.1
   H(+) + phosphate + L-selenocysteinyl-tRNA(Sec) <=> selenophosphate + L-seryl-tRNA(Sec)  (intracellular)
   Genes: Bcenmc03_3540 or MetaCyc_GHD9_3616_MONOMER

5. L-selenocysteine selenide-lyase (L-alanine-forming) (MNXR57189_i), EC 4.4.1.16
   H(+) + L-alanine zwitterion + an oxidized electron acceptor + hydrogen selenide <=> AH2 + L-selenocysteine zwitterion  (intracellular)
   Genes: Bcenmc03_4001 or MetaCyc_GHD9_4079_MONOMER

6. ATP:selenate adenylyltransferase (MNXR55908_i), EC 2.7.7.4
   2 H(+) + selenic acid + ATP <=> 2 H(+) + diphosphate(3-) + adenosine 5'-phosphoselenate  (intracellular)
   Genes: Bcenmc03_2476 or Bcenmc03_2477 or MetaCyc_GHD9_2547_MONOMER or MetaCyc_GHD9_2548_MONOMER

7. Selenomethionine:tRNAMet ligase (AMP-forming) (MNXR59708_i), EC 6.1.1.10
   diphosphate(3-) + AMP + Sem-tRNA(Met) <=> L-selenomethionine + ATP + tRNA(Met)  (intracellular)
   Genes: Bcenmc03_2442

8. 5-methyltetrahydropteroyltri-L-glutamate:L-selenohomocysteine Se-methyltransferase (MNXR61122_i), EC 2.1.1.13, 2.1.1.14
   5 H(+) + L-selenomethionine + tetrahydropteroyltri-L-glutamate(4-) <=> 5 H(+) + selenohomocysteine + 5-methyltetrahydropteroyltri-L-glutamate(4-)  (intracellular)
   Genes: Bcenmc03_2931 or Bcenmc03_2932 or Bcenmc03_4982 or MetaCyc_GHD9_5065_MONOMER

9. Selenocystathionine L-homocysteine-lyase (deaminating) (MNXR15847_i), EC 4.4.1.8
   2 H(+) + NH4(+) + pyruvate + selenohomocysteine <=> 2 H(+) + L-selenocystathionine + H2O  (intracellular)
   Genes: Bcenmc03_1804 or Bcenmc03_4437 or MetaCyc_GHD9_1851_MONOMER

10. Se-methyl-L-selenocysteine methaneselenol-lyase (deaminating; pyruvate-forming) (MNXR61123_i), EC 4.4.1.16
   H2O + Se-methyl-L-selenocysteine zwitterion <=> NH4(+) + pyruvate + methylselenol  (intracellular)
   Genes: Bcenmc03_4001

11. methaneselenol:NADP+ oxidoreductase (MNXR61128_i), EC 1.8.1.9
   2 H2O + 2 NADP(+) + methylselenol <=> 2 H(+) + Methylselenic acid + 2 NADPH  (intracellular)
   Genes: Bcenmc03_0935 or Bcenmc03_5081 or Bcenmc03_7026